# Cardiolipin Biosynthesis CL(a-13:0/a-17:0/i-19:0/i-22:0) (SMP0044537, PW045441)

Organism: Homo sapiens
Category: Disease

## Description
Cardiolipin (CL) is an important component of the inner mitochondrial membrane where it constitutes about 20% of the total lipid composition. It is essential for the optimal function of numerous enzymes that are involved in mitochondrial energy metabolism. (Wikipedia) Cardiolipin biosynthesis occurs mainly in the mitochondria, but there also exists an alternative synthesis route for CDP-diacylglycerol that takes place in the endoplasmic reticulum. This second route may supplement this pathway. All membrane-localized enzymes are coloured dark green in the image. First, dihydroxyacetone phosphate (or glycerone phosphate) from glycolysis is used by the cytosolic enzyme glycerol-3-phosphate dehydrogenase [NAD(+)] to synthesize sn-glycerol 3-phosphate. Second, the mitochondrial outer membrane enzyme glycerol-3-phosphate acyltransferase esterifies an acyl-group to the sn-1 position of sn-glycerol 3-phosphate to form 1-acyl-sn-glycerol 3-phosphate (lysophosphatidic acid or LPA). Third, the enzyme 1-acyl-sn-glycerol-3-phosphate acyltransferase converts LPA into phosphatidic acid (PA or 1,2-diacyl-sn-glycerol 3-phosphate) by esterifying an acyl-group to the sn-2 position of the glycerol backbone. PA is then transferred to the inner mitochondrial membrane to continue cardiolipin synthesis. Fourth, magnesium-dependent phosphatidate cytidylyltransferase catalyzes the conversion of PA into CDP-diacylglycerol. Fifth, CDP-diacylglycerol--glycerol-3-phosphate 3-phosphatidyltransferase synthesizes phosphatidylglycerophosphate (PGP). Sixth, phosphatidylglycerophosphatase and protein-tyrosine phosphatase dephosphorylates PGP to form phosphatidylglycerol (PG). Last, cardiolipin synthase catalyzes the synthesis of cardiolipin by transferring a phosphatidyl group from a second CDP-diacylglycerol to PG. It requires a divalent metal cation cofactor. Newly synthesized cardiolipins undergo remodeling, a process carried out by the enzyme tafazzin. A mutated tafazzin gene disrupts this post-synthetic remodeling and causes Barth syndrome (BTHS), an X-linked human disease (PMID: 16973164). BTHS patients seem to lack acyl specificity and consequently, many potential cardiolipin species can exist (PMID: 16226238).

## Steps
1. NADH + Dihydroxyacetone phosphate + Hydrogen Ion => NAD + Glycerol 3-phosphate; catalysed by Glycerol-3-phosphate dehydrogenase [NAD(+)], cytoplasmic (GPD1)
2. Anteisotridecanoyl-CoA + Glycerol 3-phosphate => Coenzyme A + LPA(a-13:0/0:0); catalysed by Glycerol-3-phosphate acyltransferase 1, mitochondrial (GPAM)
3. Anteisoheptadecanoyl-CoA + LPA(a-13:0/0:0) => Coenzyme A + PA(a-13:0/a-17:0); catalysed by 1-acyl-sn-glycerol-3-phosphate acyltransferase epsilon (AGPAT5)
4. Cytidine triphosphate + PA(a-13:0/a-17:0) => CDP-DG(a-13:0/a-17:0) + Pyrophosphate; catalysed by Phosphatidate cytidylyltransferase 2 (CDS2); EC 2.7.7.41
5. CDP-DG(a-13:0/a-17:0) + Glycerol 3-phosphate => Cytidine monophosphate + PGP(a-13:0/a-17:0); catalysed by CDP-diacylglycerol--glycerol-3-phosphate 3-phosphatidyltransferase, mitochondrial (PGS1); EC 2.7.8.5
6. Water + PGP(a-13:0/a-17:0) => PG(a-13:0/a-17:0) + Phosphate; catalysed by Phosphatidylglycerophosphatase and protein-tyrosine phosphatase 1 (PTPMT1)
7. PG(a-13:0/a-17:0) + CDP-DG(i-19:0/i-22:0) => Cytidine monophosphate + CL(a-13:0/a-17:0/i-19:0/i-22:0); catalysed by Cardiolipin synthase (CRLS1)

## Linked pathways
Glycolysis via Dihydroxyacetone phosphate

## Proteins
Phosphatidate cytidylyltransferase 2 (CDS2, O95674); Cardiolipin synthase (CRLS1, Q9UJA2); CDP-diacylglycerol--glycerol-3-phosphate 3-phosphatidyltransferase, mitochondrial (PGS1, Q32NB8); Glycerol-3-phosphate acyltransferase 1, mitochondrial (GPAM, Q9HCL2); Glycerol-3-phosphate dehydrogenase [NAD(+)], cytoplasmic (GPD1, P21695); Phosphatidylglycerophosphatase and protein-tyrosine phosphatase 1 (PTPMT1, Q8WUK0); 1-acyl-sn-glycerol-3-phosphate acyltransferase epsilon (AGPAT5, Q9NUQ2)

## Metabolites
Anteisoheptadecanoyl-CoA; Anteisotridecanoyl-CoA; CDP-DG(a-13:0/a-17:0); CDP-DG(i-19:0/i-22:0); CL(a-13:0/a-17:0/i-19:0/i-22:0); Coenzyme A; Cytidine monophosphate; Cytidine triphosphate; Dihydroxyacetone phosphate; Glycerol 3-phosphate; Hydrogen Ion; LPA(a-13:0/0:0); NAD; NADH; PA(a-13:0/a-17:0); PG(a-13:0/a-17:0); PGP(a-13:0/a-17:0); Phosphate; Pyrophosphate; Water

## References
PMID 16678169, PMID 21173190, PMID 22409430, PMID 18238778, PMID 16460752, PMID 24549054, PMID 7772607, PMID 14702039, PMID 17974005